# Phospholipid Biosynthesis CL(16:1(9Z)/18:1(9Z)/14:0/18:1(9Z)) (SMP0121898, PW123206)

Organism: Pseudomonas aeruginosa
Category: Metabolic
Propagated by homology from PW001573

## Description
Phospholipids are membrane components in P. aeruginosa. All phospholipids contain sn-glycerol-3-phosphate esterified with fatty acids at the sn-1 and sn-2 positions. The reaction starts from a glycerone phosphate (dihydroxyacetone phosphate) produced in glycolysis. The glycerone phosphate is transformed into an sn-glycerol 3-phosphate (glycerol 3 phosphate) by NADPH-driven glycerol-3-phosphate dehydrogenase. sn-Glycerol 3-phosphate is transformed to a 1-acyl-sn-glycerol 3-phosphate (lysophosphatidic acid). This can be achieved by an sn-glycerol-3-phosphate acyltransferase that interacts either with a long-chain acyl-CoA or with an acyl-[acp]. The 1-acyl-sn-glycerol 3-phosphate is transformed into a 1,2-diacyl-sn-glycerol 3-phosphate (phosphatidic acid) through a 1-acylglycerol-3-phosphate O-acyltransferase. This compound is then converted into a CPD-diacylglycerol through a CTP phosphatidate cytididyltransferase. CPD-diacylglycerol can be transformed either into an L-1-phosphatidylserine or an L-1-phosphatidylglycerol-phosphate through a phosphatidylserine synthase or a phosphatidylglycerophosphate synthase, respectively. The L-1-phosphatidylserine transforms into L-1-phosphatidylethanolamine through a phosphatidylserine decarboxylase. On the other hand, L-1-phosphatidylglycerol-phosphate gets transformed into an L-1-phosphatidyl-glycerol through a phosphatidylglycerophosphatase. These 2 products combine to produce a cardiolipin and an ethanolamine. The L-1 phosphatidyl-glycerol can also interact with cardiolipin synthase resulting in a glycerol and a cardiolipin.

## Proteins
Cardiolipin synthase A (clsA, B7V5T6); acyl-[acp]; Phosphatidylserine decarboxylase proenzyme (psd, A6VD70); Glycerol-3-phosphate acyltransferase (plsB, B7V2U0)

## Metabolites
CDP-DG(14:0/18:1(9Z)); CDP-DG(16:1(9Z)/18:1(9Z)); CL(16:1(9Z)/18:1(9Z)/14:0/18:1(9Z)); Carbon dioxide; Coenzyme A; Cytidine monophosphate; Cytidine triphosphate; Dihydroxyacetone phosphate; Ethanolamine; Glycerol; Glycerol 3-phosphate; Hydrogen Ion; L-Serine; LPA(16:1(9Z)/0:0); NADP; NADPH; Oleoyl-CoA; PA(16:1(9Z)/18:1(9Z)); PE(16:1(9Z)/18:1(9Z)); PG(14:0/18:1(9Z)); PG(16:1(9Z)/18:1(9Z)); PGP(14:0/18:1(9Z)); PS(16:1(9Z)/18:1(9Z)); Palmitoleyl-CoA; Phosphate; Pyrophosphate; Water; a holo-[acyl-carrier protein]

## Reactions and transport
1. Dihydroxyacetone phosphate + Hydrogen Ion + NADPH => NADP + Glycerol 3-phosphate; catalyst: glycerol-3-phosphate dehydrogenase (aerobic); EC 1.1.1.94
2. CDP-DG(14:0/18:1(9Z)) + Glycerol 3-phosphate => Cytidine monophosphate + Hydrogen Ion + PGP(14:0/18:1(9Z)); EC 2.7.8.5
3. Water + PGP(14:0/18:1(9Z)) => PG(14:0/18:1(9Z)) + Phosphate; catalyst: phosphatidylglycerophosphatase
4. PG(14:0/18:1(9Z)) + PG(16:1(9Z)/18:1(9Z)) => Glycerol + CL(16:1(9Z)/18:1(9Z)/14:0/18:1(9Z)); catalyst: cardiolipin synthase (clsA); EC 2.7.8.-
5. Palmitoleyl-CoA + Glycerol 3-phosphate => Coenzyme A + LPA(16:1(9Z)/0:0); catalyst: Glycerol-3-phosphate acyltransferase (plsB)
6. LPA(16:1(9Z)/0:0) + Oleoyl-CoA => Coenzyme A + PA(16:1(9Z)/18:1(9Z))
7. PA(16:1(9Z)/18:1(9Z)) + Cytidine triphosphate + Hydrogen Ion => Pyrophosphate + CDP-DG(16:1(9Z)/18:1(9Z))
8. L-Serine + CDP-DG(16:1(9Z)/18:1(9Z)) => Cytidine monophosphate + PS(16:1(9Z)/18:1(9Z)) + Hydrogen Ion
9. PS(16:1(9Z)/18:1(9Z)) + Hydrogen Ion => Carbon dioxide + PE(16:1(9Z)/18:1(9Z)); catalyst: Phosphatidylserine decarboxylase proenzyme (psd)
10. PG(14:0/18:1(9Z)) + PE(16:1(9Z)/18:1(9Z)) => Ethanolamine + CL(16:1(9Z)/18:1(9Z)/14:0/18:1(9Z))
11. LPA(16:1(9Z)/0:0) + acyl-[acp] => PA(16:1(9Z)/18:1(9Z)) + a holo-[acyl-carrier protein]; EC 2.3.1.51
12. acyl-[acp] + Glycerol 3-phosphate => a holo-[acyl-carrier protein] + LPA(16:1(9Z)/0:0); catalyst: Glycerol-3-phosphate acyltransferase (plsB); EC 2.3.1.15

## Linked pathways
Glycolysis and Pyruvate Dehydrogenase (SMP0000807) via Dihydroxyacetone phosphate